One subsystem of Path2Models BMID000000141110, a genome-scale metabolic model of Laribacter hongkongensis (strain HLHK9): 1 reaction and 2 genes.
The model assigns no subsystems; reactions are grouped by the KEGG pathway of their KEGG reaction, so a group may be only a fragment of its pathway. Arrows are two-way because the pipeline did not curate directions.

- H2O + dTDP-4-dehydro-6-deoxy-alpha-D-glucose ⇌ dTDP-alpha-D-glucose in the intracellular. dTDPglucose 4,6-hydro-lyase (EC 4.2.1.46), encoded by LHK_02997 or MetaCyc_GHO5_3056_MONOMER. KEGG R06513.

Subsystem: Biosynthesis of vancomycin group antibiotics